blankName (saracardoso/Metabolic_Models): Transport reactions (part 14 of 21)
Organism: Homo sapiens
4034 reactions and 586 genes.

reaction | equation | compartment | EC | gene rule | PMID
MAR02379: Postulated Transport Reaction | palmitoleoyl-CoA [cytosol] → palmitoleoyl-CoA [mitochondria] | several | 2.3.1.86 | - | - Closed in the default model.
MAR02479: Utilized Transport | gamma-linolenoyl-CoA [cytosol] ⇌ gamma-linolenoyl-CoA [endoplasmic reticulum] | several | - | - | 10049700, 10574970, 11389679, 11557028, 11564694, 12824232, 12930836, 14574404, 16288981, 911815
MAR02481: Utilized Transport | dihomo-gamma-linolenoyl-CoA [cytosol] ⇌ dihomo-gamma-linolenoyl-CoA [endoplasmic reticulum] | several | - | - | 10049700, 10574970, 11389679, 11557028, 11564694, 12824232, 12930836, 14574404, 16288981, 911815
MAR04411: Phosphate Transport In/Out via Na+ Symporter | 1.5 Na+ [extracellular] + Pi [extracellular] ⇌ 1.5 Na+ [cytosol] + Pi [cytosol] | several | - | SLC20A1 or SLC20A2 | 12759754
MAR04645: Transport of Acetylcarnitine from Peroxisomes to Cytosol | O-acetylcarnitine [peroxisome] ⇌ O-acetylcarnitine [cytosol] | several | - | SLC25A20 | 11257506
MAR00060: O-Acetylcarnintine Transport into Mitochondria via Diffusion | O-acetylcarnitine [cytosol] ⇌ O-acetylcarnitine [mitochondria] | several | 3.1.3.2 | SLC25A20 | 14598172, 977593
MAR09912: Transport of O-Acetylcarnitine | Na+ [cytosol] + O-acetylcarnitine [cytosol] ⇌ Na+ [extracellular] + O-acetylcarnitine [extracellular] | several | - | SLC22A5 | -
MAR11250: Transport of Acetyl Carnitine | O-acetylcarnitine [extracellular] → O-acetylcarnitine [cytosol] | several | - | - | - Closed in the default model.
MAR04782: Transport of Dimethylnonanoylcarnitine from Peroxisomes to Cytosol | 4,8-dimethylnonanoylcarnitine [peroxisome] ⇌ 4,8-dimethylnonanoylcarnitine [cytosol] | several | - | SLC25A20 | -
MAR04793: Transport of Docosapentenoylcoa into Peroxisomes. | (4Z,7Z,10Z,13Z,16Z)-docosapentaenoyl-CoA [cytosol] + ATP [cytosol] + H2O [cytosol] → (4Z,7Z,10Z,13Z,16Z)-docosapentaenoyl-CoA [peroxisome] + ADP [cytosol] + H+ [cytosol] + Pi [cytosol] | several | - | ABCD1 and ABCD2 | 18854420 Closed in the default model.
MAR04803: Transport of 13-Docosenoylcoa into Peroxisomes | ATP [cytosol] + H2O [cytosol] + 13-Docosenoyl Coenzyme A [cytosol] → ADP [cytosol] + H+ [cytosol] + Pi [cytosol] + 13-Docosenoyl Coenzyme A [peroxisome] | several | - | ABCD1 and ABCD2 | 18854420
MAR04811: Transport of Behenoylcoa into Peroxisomes | ATP [cytosol] + docosanoyl-CoA [cytosol] + H2O [cytosol] → ADP [cytosol] + docosanoyl-CoA [peroxisome] + H+ [cytosol] + Pi [cytosol] | several | - | ABCD1 and ABCD2 | 18854420 Closed in the default model.
MAR06597: Transport of Nervonylcoa into Peroxisomes | (15Z)-tetracosenoyl-CoA [cytosol] + ATP [cytosol] + H2O [cytosol] → (15Z)-tetracosenoyl-CoA [peroxisome] + ADP [cytosol] + H+ [cytosol] + Pi [cytosol] | several | - | ABCD1 and ABCD2 | 18854420 Closed in the default model.
MAR06779: Transport of Phytanoylcoa from Cytosol to Peroxisomes. | ATP [cytosol] + H2O [cytosol] + phytanoyl-CoA [cytosol] → ADP [cytosol] + H+ [cytosol] + phytanoyl-CoA [peroxisome] + Pi [cytosol] | several | - | ABCD3 | 11356164
MAR06816: Transport of Stearidonylcoa into Peroxisomes. | (6Z,9Z,12Z,15Z)-octadecatetraenoyl-CoA [cytosol] + ATP [cytosol] + H2O [cytosol] → ADP [cytosol] + H+ [cytosol] + Pi [cytosol] + (6Z,9Z,12Z,15Z)-octadecatetraenoyl-CoA [peroxisome] | several | - | ABCD1 | -
MAR06862: Transport of Alanylalanine by the Apical Pept1 Amino Acid Transporters | H+ [extracellular] + D-alanyl-D-alanine [extracellular] → H+ [cytosol] + D-alanyl-D-alanine [cytosol] | several | - | SLC15A1 | 7858848, 14965252, 14977407, 10330047 Closed in the default model.
MAR06871: Transport of L-Carnosine by the Apical Pept1 Amino Acid Transporters | H+ [extracellular] + carnosine [extracellular] → carnosine [cytosol] + H+ [cytosol] | several | - | SLC15A1 | 7858848, 14965252, 14977407, 10330047 Closed in the default model.
MAR09821: Transport of Carnosine | carnosine [extracellular] ⇌ carnosine [cytosol] | several | - | - | -
MAR06899: Transport of Glycyl-Glycine by the Apical Pept1 Amino Acid Transporters | Glycyl-Glycine [extracellular] → Glycyl-Glycine [cytosol] | several | - | SLC15A1 | 7858848, 14965252, 14977407, 10330047 Closed in the default model.
MAR06898: Hydrolysis of Glycylycine for Uptake | H2O + Glycyl-Glycine → 2 glycine | cytosol | - | CNDP2 or CNDP1 | 6993048, 4652039, 4919261, 20178671, 12473676 Closed in the default model.
MAR06900: Transport of Glycylphenylalanine by the Apical Pept1 Amino Acid Transporters | H+ [extracellular] + Glycyl-Phenylalanine [extracellular] → H+ [cytosol] + Glycyl-Phenylalanine [cytosol] | several | - | SLC15A1 | 7858848, 14965252, 14977407, 10330047 Closed in the default model.
MAR06917: Transport of Glycylsarcosine by the Apical Pept1 Amino Acid Transporters | H+ [extracellular] + Glycylsarcosine [extracellular] → H+ [cytosol] + Glycylsarcosine [cytosol] | several | - | SLC15A1 | 7858848, 14965252, 14977407, 10330047
MAR07101: Transport of L-Histidine by Hpt3 Or Hpt4 Peptide Transporters | H+ [lysosome] + histidine [lysosome] → H+ [cytosol] + histidine [cytosol] | several | - | SLC15A3 or SLC15A4 | 16289537, 12905028, 17681807
MAR07148: Transport of Leucylglycine by the Apical Pept1 Amino Acid Transporters | H+ [extracellular] + Leucyl-Glycine [extracellular] → H+ [cytosol] + Leucyl-Glycine [cytosol] | several | - | SLC15A1 | 7858848, 14965252, 14977407, 10330047 Closed in the default model.
MAR08979: Hydrolysis of Leucylglycine | H2O + Leucyl-Glycine → glycine + leucine | cytosol | - | - | - Closed in the default model.
MAR07658: Efflux of Alpha-Tocopherol into the Lyphatics in Chylomicrons | alpha-tocopherol [cytosol] + ATP [cytosol] + H2O [cytosol] → ADP [cytosol] + alpha-tocopherol [extracellular] + H+ [cytosol] + Pi [cytosol] | several | - | ABCA1 | 15213020, 17320165 Closed in the default model.
MAR07751: Transport of 3Aib_D into Mitochondria | D-3-amino-isobutanoate [cytosol] ⇌ D-3-amino-isobutanoate [mitochondria] | several | - | - | -
MAR07805: Diffusion of S-Adenosyl-L-Homocysteine | SAH [mitochondria] → SAH [cytosol] | several | - | - | 8283303 Closed in the default model.
MAR07819: Transport of Q10 | ubiquinone [extracellular] ⇌ ubiquinone [cytosol] | several | - | - | -
MAR07821: Transport of dATP into Mitochondria | dATP [cytosol] → dATP [mitochondria] | several | - | - | 16816105, 17403938 Closed in the default model.
MAR07823: Transport of dCTP into Mitochondria | dCTP [cytosol] → dCTP [mitochondria] | several | - | - | 16816105, 17403938 Closed in the default model.
MAR07926: Transport of dGTP into Mitochondria | dGTP [cytosol] → dGTP [mitochondria] | several | - | - | 16816105, 17403938 Closed in the default model.
MAR08111: Transport of Dihydroxyacetone Phosphate into Cytosol | DHAP [mitochondria] → DHAP [cytosol] | several | - | - | -
MAR04393 | DHAP [cytosol] → DHAP [peroxisome] | several | - | - | 17045662 Closed in the default model.
MAR08301: Transport of dTTP into Mitochondria | dTTP [cytosol] → dTTP [mitochondria] | several | - | - | 16816105, 17403938 Closed in the default model.
MAR08969: Acid Phosphatase (FMN), Extracellular | H2O + FMN → Pi + riboflavin | extracellular | - | ACP1 or ALPI | - Closed in the default model.
MAR06505 | riboflavin [cytosol] ⇌ riboflavin [extracellular] | several | - | - | -
MAR08730 | ATP [cytosol] + H2O [cytosol] + riboflavin [extracellular] → ADP [cytosol] + H+ [cytosol] + Pi [cytosol] + riboflavin [cytosol] | several | - | SLC52A3 | - Closed in the default model.
MAR09910: Secretion of Riboflavin | ATP [cytosol] + H2O [cytosol] + riboflavin [cytosol] → ADP [cytosol] + H+ [cytosol] + Pi [cytosol] + riboflavin [extracellular] | several | - | SLC52A1 or SLC52A2 | 21854757, 20463145 Closed in the default model.
MAR08976: K Transport | H+ [cytosol] + K+ [extracellular] → H+ [extracellular] + K+ [cytosol] | several | - | - | - Closed in the default model.
MAR08982: Transport of NAD into Mitochondria | NAD+ [cytosol] → NAD+ [mitochondria] | several | - | - | - Closed in the default model.
MAR08986: (R)-Pantetheine Amidohydrolase | H2O + pantetheine → pantothenate + cysteamine | extracellular | - | - | - Closed in the default model.
MAR07817: Cysteamine:Oxygen Oxidoreductase, Extracellular | O2 + cysteamine → H+ + hypotaurine | extracellular | - | - | - Closed in the default model.
MAR04721 | Na+ [extracellular] + pantothenate [extracellular] → Na+ [cytosol] + pantothenate [cytosol] | several | - | SLC5A6 | 10334869, 12603856, 17024033, 9516450 Closed in the default model.
MAR07191: Release of Pantothenate | pantothenate [cytosol] → pantothenate [extracellular] | several | - | - | 21749321 Closed in the default model.
MAR08930 | ATP [cytosol] + H2O [cytosol] + 2 Na+ [extracellular] + pantothenate [extracellular] → ADP [cytosol] + H+ [cytosol] + 2 Na+ [cytosol] + pantothenate [cytosol] + Pi [cytosol] | several | - | SLC5A6 | - Closed in the default model.
MAR09057: Transport of (R)-Pantothenate | pantothenate [extracellular] ⇌ pantothenate [cytosol] | several | - | - | -
MAR09607 | 2 Na+ [extracellular] + pantothenate [extracellular] → 2 Na+ [cytosol] + pantothenate [cytosol] | several | - | SLC5A6 | - Closed in the default model.
MAR01636: Pantothenate Sodium Symporter Ii | ATP [cytosol] + H2O [cytosol] + Na+ [extracellular] + pantothenate [extracellular] → ADP [cytosol] + H+ [cytosol] + Na+ [cytosol] + pantothenate [cytosol] + Pi [cytosol] | several | - | SLC5A6 | 10329687, 10334869, 12646417, 15561972, 9516450 Closed in the default model.
MAR08987: Diphopshate Transporter, Mitochondrial | PPi [cytosol] → PPi [mitochondria] | several | - | - | - Closed in the default model.
MAR08990: Phosphopantetheine Adenylyltransferase, Extracellular | ATP + H+ + phosphopantetheine → PPi + dephospho-CoA | extracellular | - | - | - Closed in the default model.
MAR08991: Transport of Ubiquinol into Lymph | ubiquinol [cytosol] ⇌ ubiquinol [extracellular] | several | - | - | 17482886
MAR08994: Secretion of Sulfocysteine into Extracellular Space | S-Sulfo-L-Cysteine [cytosol] → S-Sulfo-L-Cysteine [extracellular] | several | - | - | 2621485 Closed in the default model.
MAR08997: Transport of Ubiquinol into Cytosol | ubiquinol [mitochondria] → ubiquinol [cytosol] | several | - | - | - Closed in the default model.
MAR08998: Transport of Ubiquinone into Mitochondria | ubiquinone [cytosol] ⇌ ubiquinone [mitochondria] | several | - | - | -
MAR08999: Transport of 3- (4-Hydroxyphenyl)Pyruvate | 4-hydroxyphenylpyruvate [extracellular] ⇌ 4-hydroxyphenylpyruvate [cytosol] | several | - | - | -
MAR06781 | 4-hydroxyphenylpyruvate [cytosol] + H+ [cytosol] → 4-hydroxyphenylpyruvate [mitochondria] + H+ [mitochondria] | several | - | - | - Closed in the default model.
MAR09000: Transport of 3-Methyl-2-Oxobutanoate | 3-methyl-2-oxobutyrate [extracellular] ⇌ 3-methyl-2-oxobutyrate [cytosol] | several | - | - | -
MAR03746 | 3-methyl-2-oxobutyrate [cytosol] ⇌ 3-methyl-2-oxobutyrate [mitochondria] | several | - | - | -
MAR00045: 3-Methyl-2-Oxobutanoate Mitochondrial Transport via Proton Symport | 3-methyl-2-oxobutyrate [cytosol] + H+ [cytosol] → 3-methyl-2-oxobutyrate [mitochondria] + H+ [mitochondria] | several | - | - | 8428987 Closed in the default model.
MAR09001: Transport of 3-Methyl-2-Oxopentanoate | 2-oxo-3-methylvalerate [extracellular] ⇌ 2-oxo-3-methylvalerate [cytosol] | several | - | - | -
MAR08093 | 2-oxo-3-methylvalerate [cytosol] + H+ [cytosol] → 2-oxo-3-methylvalerate [mitochondria] + H+ [mitochondria] | several | - | - | -
MAR09003: Transport of 4-Methyl-2-Oxopentanoate | 4-methyl-2-oxopentanoate [extracellular] ⇌ 4-methyl-2-oxopentanoate [cytosol] | several | - | - | -
MAR08099 | 4-methyl-2-oxopentanoate [cytosol] + H+ [cytosol] → 4-methyl-2-oxopentanoate [mitochondria] + H+ [mitochondria] | several | - | - | -
MAR09004: Transport of 5-S-Methyl-5-Thioadenosine | 5-methylthioadenosine [extracellular] ⇌ 5-methylthioadenosine [cytosol] | several | - | - | -
MAR09005: Transport of 5-Oxoprolinate | 2 Na+ [extracellular] + 5-oxoproline [extracellular] ⇌ 5-oxoproline [cytosol] + 2 Na+ [cytosol] | several | - | - | -
MAR09006: Transport of S-Adenosyl-L-Homocysteine | SAH [extracellular] → SAH [cytosol] | several | - | - | - Closed in the default model.
MAR09007: Transport of 5-Amino-1- (5-Phospho-D-Ribosyl)Imidazole-4-Carboxamide | AICAR [extracellular] → AICAR [cytosol] | several | 1.1.1.44 | - | - Closed in the default model.
MAR09008: Transport of Anthranilate | anthranilate [extracellular] ⇌ anthranilate [cytosol] | several | - | - | -
MAR09009: Transport of N-Carbamoyl-L-Aspartate | N-carbamoyl-L-aspartate [extracellular] → N-carbamoyl-L-aspartate [cytosol] | several | - | - | - Closed in the default model.
MAR09060: Transport of Glyceraldehyde | Na+ [extracellular] + glyceraldehyde [extracellular] ⇌ glyceraldehyde [cytosol] + Na+ [cytosol] | several | - | - | -
MAR09274: Transport of L-Kynurenine | kynurenine [extracellular] → kynurenine [cytosol] | several | - | SLC43A1 or SLC43A2 | - Closed in the default model.
MAR09526: Transport of 3-Ureidopropionate | H+ [extracellular] + 3-ureidopropionate [extracellular] → 3-ureidopropionate [cytosol] + H+ [cytosol] | several | - | - | - Closed in the default model.
MAR09533: Transport of 3-Ureidopropionate | 3-ureidopropionate [extracellular] → 3-ureidopropionate [cytosol] | several | - | - | - Closed in the default model.
MAR09589: Transport of Kynurenic Acid | 4-hydroxy-2-quinolinecarboxylic acid [extracellular] → 4-hydroxy-2-quinolinecarboxylic acid [cytosol] | several | - | - | - Closed in the default model.
MAR09723: Transport of 3-Hydroxyanthranilate | 3-hydroxyanthranilate [extracellular] ⇌ 3-hydroxyanthranilate [cytosol] | several | - | - | -
MAR09820: Transport of 2-Phospho-D-Glycerate | 2-phospho-D-glycerate [extracellular] ⇌ 2-phospho-D-glycerate [cytosol] | several | - | - | -
MAR09822: Transport of Choline Phosphate | phosphocholine [extracellular] ⇌ phosphocholine [cytosol] | several | - | - | -
MAR08244 | phosphocholine [cytosol] ⇌ phosphocholine [lysosome] | several | - | - | -
MAR08243 | phosphocholine [cytosol] ⇌ phosphocholine [Golgi apparatus] | several | - | - | -
MAR12097: Choline Phosphate Intracellular Transport | phosphocholine [cytosol] ⇌ phosphocholine [nucleus] | several | - | - | -
MAR09823: Transport of Cystine | L-cystathionine [extracellular] ⇌ L-cystathionine [cytosol] | several | - | - | -
MAR09824: Transport of dCMP | dCMP [extracellular] ⇌ dCMP [cytosol] | several | - | - | -
MAR13075: DCMPtm | dCMP [mitochondria] ⇌ dCMP [cytosol] | several | - | - | -
MAR09825: Transport of Dihydroxyacetone Phosphate | DHAP [extracellular] → DHAP [cytosol] | several | - | - | - Closed in the default model.
MAR09826: Transport of Dimethylglycine | dimethylglycine [extracellular] ⇌ dimethylglycine [cytosol] | several | - | - | -
MAR08438 | dimethylglycine [cytosol] ⇌ dimethylglycine [mitochondria] | several | - | - | -
MAR09828: Transport of Fumarate | fumarate [extracellular] ⇌ fumarate [cytosol] | several | - | - | -
MAR03971 | fumarate [cytosol] + Pi [mitochondria] → fumarate [mitochondria] + Pi [cytosol] | several | - | SLC25A10 | -
MAR09829: Transport of Glycerophosphocholine | sn-glycerol-3-PC [extracellular] ⇌ sn-glycerol-3-PC [cytosol] | several | - | - | -
MAR09830: Transport of D-Glucuronate | glucuronate [extracellular] ⇌ glucuronate [cytosol] | several | - | - | -
MAR08887 | glucuronate [cytosol] + H+ [cytosol] ⇌ glucuronate [lysosome] + H+ [lysosome] | several | - | SLC17A5 | -
MAR08886 | glucuronate [cytosol] → glucuronate [endoplasmic reticulum] | several | - | - | - Closed in the default model.
MAR09833: Transport of Xanthine | xanthine [extracellular] ⇌ xanthine [cytosol] | several | - | - | -
MAR04647 | xanthine [cytosol] → xanthine [peroxisome] | several | - | - | - Closed in the default model.
MAR09834: Transport of XMP | xanthosine-5-phosphate [extracellular] → xanthosine-5-phosphate [cytosol] | several | - | - | - Closed in the default model.
MAR09835: Transport of Xanthosine | xanthosine [extracellular] ⇌ xanthosine [cytosol] | several | - | - | -
MAR09836: Transport of 3-Phospho-D-Glycerate | 3-phospho-D-glycerate [extracellular] ⇌ 3-phospho-D-glycerate [cytosol] | several | - | - | -
MAR04367 | 3-phospho-D-glycerate [cytosol] ⇌ 3-phospho-D-glycerate [mitochondria] | several | - | - | 4358819
MAR09837: Transport of UDP-Glucuronate | UDP-glucuronate [extracellular] ⇌ UDP-glucuronate [cytosol] | several | - | - | -
MAR07568 | UDP-glucuronate [cytosol] + UDP-N-acetylglucosamine [cytosol] → 2 H+ [cytosol] + hyaluronan biosynthesis, precursor 1 [extracellular] + 2 UDP [cytosol] | several | 2.4.1.212 | HAS3 or HAS1 or HAS2 | - Closed in the default model.
MAR07569 | hyaluronan biosynthesis, precursor 1 [extracellular] + UDP-glucuronate [cytosol] + UDP-N-acetylglucosamine [cytosol] → 2 H+ [cytosol] + hyaluronate [extracellular] + 2 UDP [cytosol] | several | 2.4.1.212 | HAS3 or HAS1 or HAS2 | - Closed in the default model.
MAR07570 | hyaluronate [extracellular] → hyaluronate [lysosome] | several | - | - | -
MAR04123 | UDP-glucuronate [cytosol] → UDP-glucuronate [endoplasmic reticulum] | several | - | - | 16611737, 18307097 Closed in the default model.
MAR09838: Transport of IMP | IMP [extracellular] ⇌ IMP [cytosol] | several | - | - | -
MAR09839: Transport of Glycerophosphoric Acid | sn-glycerol-3-phosphate [extracellular] ⇌ sn-glycerol-3-phosphate [cytosol] | several | - | - | -
MAR06389 | Pi [mitochondria] + sn-glycerol-3-phosphate [cytosol] → Pi [cytosol] + sn-glycerol-3-phosphate [mitochondria] | several | - | SLC37A1 | 12811562
MAR08891 | sn-glycerol-3-phosphate [cytosol] → sn-glycerol-3-phosphate [mitochondria] | several | - | - | - Closed in the default model.
MAR05414 | sn-glycerol-3-phosphate [cytosol] → sn-glycerol-3-phosphate [peroxisome] | several | - | - | 17045662 Closed in the default model.
MAR09958: Formation of Glycerol-3-Phosphate | Glycerol 2-Phosphate ⇌ sn-glycerol-3-phosphate | cytosol | 3.1.1.4 | - | 182119, 3829393
MAR09840: Transport of Nicotinate D-Ribonucleotide | nicotinate ribonucleotide [extracellular] → nicotinate ribonucleotide [cytosol] | several | - | - | - Closed in the default model.
MAR04275 | nicotinate ribonucleotide [cytosol] → nicotinate ribonucleotide [nucleus] | several | - | - | - Closed in the default model.
MAR09841: Transport of Orotidylic Acid | orotidine-5-phosphate [extracellular] → orotidine-5-phosphate [cytosol] | several | - | - | - Closed in the default model.
MAR09899: Heme Transport by ABCg2 | ATP [cytosol] + H2O [cytosol] + heme [cytosol] → ADP [cytosol] + H+ [cytosol] + heme [extracellular] + Pi [cytosol] | several | - | ABCG2 | -
MAR09911: Transport of L-Arginosuccinic Acid | argininosuccinate [cytosol] → argininosuccinate [extracellular] | several | - | - | -
MAR09929: Transport of Azelaic Acid (C08261, Azelate), Extracellular | azelaic acid [cytosol] ⇌ azelaic acid [extracellular] | several | - | - | -
MAR09955: Secretion of 3-Methyl-Thio-Propionate | 3-Methyl-Thio-Propionate [cytosol] → 3-Methyl-Thio-Propionate [extracellular] | several | 3.1.1.3 | - | 3899101, 3085650, 1770796, 3689352 Closed in the default model.
MAR09960: Transport of Phenyl Lactate | H+ [cytosol] + Phenyllactate [cytosol] → H+ [extracellular] + Phenyllactate [extracellular] | several | 3.1.1.4 | - | - Closed in the default model.
MAR09965: Transport of 21-Hydroxypregnenolone, Active Transport | 21-hydroxypregnenolone [cytosol] + ATP [cytosol] + H2O [cytosol] → ADP [cytosol] + H+ [cytosol] + Pi [cytosol] + 21-hydroxypregnenolone [extracellular] | several | 3.1.1.4 | - | - Closed in the default model.
MAR09966: Transport of 21-Hydroxypregnenolone, Diffusion | 21-hydroxypregnenolone [cytosol] → 21-hydroxypregnenolone [extracellular] | several | 3.1.1.4 | - | - Closed in the default model.
MAR09968: Transport of 3- (4-Hydroxyphenyl)Lactate | 4-hydroxyphenyllactate [cytosol] + H+ [cytosol] ⇌ H+ [extracellular] + 4-hydroxyphenyllactate [extracellular] | several | 3.1.1.4 | - | -
MAR09970: Transport of 3- (3-Hydroxy-Phenyl)Propionate Hydroxy Derivative Glucuronide into Urine | 3-(3-Hydroxy-Phenyl)Propionate Hydroxy Derivative Glucuronide [cytosol] ⇌ 3-(3-Hydroxy-Phenyl)Propionate Hydroxy Derivative Glucuronide [extracellular] | several | 3.1.1.4 | - | 11375750
MAR09972: Transpot of 3-Hydroxypropionate | hydracrylate [cytosol] ⇌ hydracrylate [extracellular] | several | 3.1.1.4 | - | -
MAR09976: Transport of 3-Methoxytyramine, Diffusion | 3-methoxytyramine [cytosol] → 3-methoxytyramine [extracellular] | several | 3.1.1.4 | - | - Closed in the default model.
MAR09977: Transport of 3-Ureidoisobutyrate, Diffusion | 3-ureidoisobutyrate [cytosol] → 3-ureidoisobutyrate [extracellular] | several | 3.1.1.4 | - | - Closed in the default model.
MAR09978: Diffusion of 4-Acetamidobutanoate | 4-acetamidobutanoate [extracellular] ⇌ 4-acetamidobutanoate [cytosol] | several | 3.1.1.4 | - | -
MAR09979: Transport of 4- (Trimethylammonio)Butanoate, Sodium Symport | gamma-butyrobetaine [cytosol] + Na+ [cytosol] ⇌ Na+ [extracellular] + gamma-butyrobetaine [extracellular] | several | 3.1.1.4 | - | -
MAR09980: Transport of 4- (Trimethylammonio)Butanoate, Proton Symport | gamma-butyrobetaine [cytosol] + H+ [cytosol] → H+ [extracellular] + gamma-butyrobetaine [extracellular] | several | 3.1.1.4 | - | - Closed in the default model.
MAR09983: Transport of 5, 6-Dihydrouracil, Sodium Symport | 5,6-Dihydrouracil [cytosol] + Na+ [cytosol] ⇌ Na+ [extracellular] + 5,6-Dihydrouracil [extracellular] | several | 3.1.1.4 | - | -
MAR09984: Transport of 5, 6-Dihydrouracil, Diffusion | 5,6-Dihydrouracil [cytosol] → 5,6-Dihydrouracil [extracellular] | several | 3.1.1.4 | - | - Closed in the default model.
MAR09986: Transport of 5(S)-HPETE, Active Transport | 5(S)-HPETE [cytosol] + ATP [cytosol] + H2O [cytosol] → ADP [cytosol] + H+ [cytosol] + Pi [cytosol] + 5(S)-HPETE [extracellular] | several | 3.1.1.4 | - | 9831619, 5555776, 23104810 Closed in the default model.
MAR09987: Transport of 5(S)-HPETE, Diffusion | 5(S)-HPETE [cytosol] → 5(S)-HPETE [extracellular] | several | 3.1.1.4 | - | - Closed in the default model.
MAR09990: D-Arabitol Transport via Diffusion | D-Arabitol [extracellular] ⇌ D-Arabitol [cytosol] | several | 3.1.1.4 | - | -
MAR09991: D-Arabitol Transport in via Proton Symporter | H+ [extracellular] + D-Arabitol [extracellular] → H+ [cytosol] + D-Arabitol [cytosol] | several | 3.1.1.4 | - | - Closed in the default model.
MAR09993: Transport of N-Acetyl-L-Glutamate, Diffusion | N-acetyl-L-glutamate [cytosol] → N-acetyl-L-glutamate [extracellular] | several | 3.1.1.4 | - | - Closed in the default model.
MAR09994: Intra-Cellular Transport of Acetyl-Glycine | Acetyl-Glycine [mitochondria] ⇌ Acetyl-Glycine [cytosol] | several | 3.1.1.4 | - | 24816252
MAR09995: Extracellular Transport of Acetyl-Glycine | Acetyl-Glycine [cytosol] ⇌ Acetyl-Glycine [extracellular] | several | 3.1.1.4 | - | 24816252
MAR09997: Intracellular Transport of Acetyl-Lysine | Acetyl-L-Lysine [mitochondria] → Acetyl-L-Lysine [cytosol] | several | 3.1.1.4 | - | - Closed in the default model.
MAR09996: Transport of Acetyl-Lysine, Extracellular | Acetyl-L-Lysine [cytosol] → Acetyl-L-Lysine [extracellular] | several | 3.1.1.4 | - | - Closed in the default model.
MAR09998: Diffusion of N(2)-Acetyl-L-Ornithine | N-acetylornithine [cytosol] ⇌ N-acetylornithine [extracellular] | several | 3.1.1.4 | - | -
MAR09999: Intra-Cellular Transport of Acetyl-Threonine | Acetyl-Threonine [mitochondria] → Acetyl-Threonine [cytosol] | several | 3.1.1.4 | - | 24816252 Closed in the default model.
MAR10000: Extracellular Transport of Acetyl-Threonine | Acetyl-Threonine [cytosol] → Acetyl-Threonine [extracellular] | several | 3.1.1.4 | - | 24816252 Closed in the default model.
MAR10001: Transport of Adipic Acid, Diffusion | Adipic Acid [cytosol] ⇌ Adipic Acid [extracellular] | several | 3.1.1.4 | - | 20086080, 16829065, 19801636, 10446294
MAR10002: Secretion of 2-Hydroxyadipic Acid | 2-Hydroxyadipic Acid [cytosol] → 2-Hydroxyadipic Acid [extracellular] | several | 3.1.1.4 | - | - Closed in the default model.
MAR10003: Transport of Allantoin | allantoin [cytosol] ⇌ allantoin [extracellular] | several | 3.1.1.4 | - | -
MAR10004: Transport of S-Adenosyl-L-Methionine, Paracellular Transport | SAM [cytosol] ⇌ SAM [extracellular] | several | 3.1.1.4 | - | 15901349
MAR10005: Secretion of 19-Hydroxyandrost-4-Ene-3, 17-Dione | 19-Hydroxyandrost-4-Ene-3,17-Dione [cytosol] → 19-Hydroxyandrost-4-Ene-3,17-Dione [extracellular] | several | 3.1.2.2 | - | - Closed in the default model.
MAR10006: Transport of Biliverdin | biliverdin [cytosol] + Na+ [cytosol] ⇌ Na+ [extracellular] + biliverdin [extracellular] | several | 3.1.2.2 | - | -
MAR10007: (S)-2-Aminobutanoate | (S)-2-aminobutanoate [cytosol] ⇌ (S)-2-aminobutanoate [extracellular] | several | 3.1.2.2 | - | -
MAR10008: Transport of N-Acetylmethionine, Extracellular | Na+ [cytosol] + N-acetylmethionine [cytosol] → Na+ [extracellular] + N-acetylmethionine [extracellular] | several | 3.1.4.2 | SLC13A3 | 15337171, 21554324 Closed in the default model.
MAR10009: Transport of N-Acetylmethionine, Intracellular | N-acetylmethionine [cytosol] → N-acetylmethionine [mitochondria] | several | 3.5.1.17 | - | 15337171, 21554324 Closed in the default model.
MAR10012: Transport of Lithocholate, Intracellular | lithocholate [endoplasmic reticulum] → lithocholate [cytosol] | several | - | - | - Closed in the default model.
MAR10013: Transport of Lithocholate, Intracellular | lithocholate [peroxisome] → lithocholate [cytosol] | several | - | - | - Closed in the default model.
MAR10014: Transport of Deoxycholate | 3alpha,12alpha-dihydroxy-5beta-cholanate [cytosol] + ATP [cytosol] + H2O [cytosol] → ADP [cytosol] + H+ [cytosol] + Pi [cytosol] + 3alpha,12alpha-dihydroxy-5beta-cholanate [extracellular] | several | - | ABCB11 or ABCC3 or ABCC11 | - Closed in the default model.
MAR10016: Transport of 13(S)-HPODE, Active | 13(S)-HPODE [cytosol] + ATP [cytosol] + H2O [cytosol] → ADP [cytosol] + H+ [cytosol] + Pi [cytosol] + 13(S)-HPODE [extracellular] | several | - | - | 9831619, 5555776, 23104810 Closed in the default model.
MAR10017: Transport of 13(S)-HPODE, Diffusion | 13(S)-HPODE [cytosol] ⇌ 13(S)-HPODE [extracellular] | several | - | - | -
MAR10018: Transport of 5(S)-HETE, Active Transport | 5(S)-HETE [cytosol] + ATP [cytosol] + H2O [cytosol] → ADP [cytosol] + H+ [cytosol] + Pi [cytosol] + 5(S)-HETE [extracellular] | several | - | - | 9831619, 5555776, 23104810 Closed in the default model.
MAR10019: Transport of 5(S)-HETE, Diffusion | 5(S)-HETE [cytosol] ⇌ 5(S)-HETE [extracellular] | several | - | - | -
MAR10020: Transport of Taurodeoxycholate | ATP [cytosol] + H2O [cytosol] + taurodeoxycholate [cytosol] → ADP [cytosol] + H+ [cytosol] + Pi [cytosol] + taurodeoxycholate [extracellular] | several | - | ABCB11 or ABCC3 or ABCC11 | - Closed in the default model.
MAR10032: Transport of Prostaglandin A2, Intracellular | prostaglandin A2 [mitochondria] → prostaglandin A2 [cytosol] | several | - | - | - Closed in the default model.
MAR10135: Transport of Prostaglandin J2, Diffusion | prostaglandin J2 [cytosol] → prostaglandin J2 [extracellular] | several | - | - | - Closed in the default model.
MAR10136: Transport of Lipoxin A4, Proton Symport | H+ [cytosol] + lipoxin A4 [cytosol] ⇌ H+ [extracellular] + lipoxin A4 [extracellular] | several | - | - | 7810593
MAR10137: Transport of Lipoxin B4, Proton Symport | H+ [cytosol] + lipoxin B4 [cytosol] → H+ [extracellular] + lipoxin B4 [extracellular] | several | - | - | 7810593 Closed in the default model.
MAR10140: Transport of Anandamide, Diffusion | anandamide [cytosol] ⇌ anandamide [extracellular] | several | - | - | 15979096, 15930521
MAR10141: Transport of 5, 6-EET, Active Transport | 5,6-EET [cytosol] + ATP [cytosol] + H2O [cytosol] → ADP [cytosol] + H+ [cytosol] + Pi [cytosol] + 5,6-EET [extracellular] | several | - | - | 9831619, 5555776, 23104810 Closed in the default model.
MAR10142: Transport of 5, 6-EET, Diffusion | 5,6-EET [cytosol] ⇌ 5,6-EET [extracellular] | several | - | - | -
MAR10143: Transport of 8, 9-EET, Diffusion | 8,9-EET [cytosol] ⇌ 8,9-EET [extracellular] | several | - | - | -
MAR10144: Transport of 8, 9-EET, Active Transport | 8,9-EET [cytosol] + ATP [cytosol] + H2O [cytosol] → ADP [cytosol] + H+ [cytosol] + Pi [cytosol] + 8,9-EET [extracellular] | several | - | - | 9831619, 5555776, 23104810 Closed in the default model.
MAR10148: Transport of 9 (10)-Epome, Active Transport | 9(10)-EpOME [cytosol] + ATP [cytosol] + H2O [cytosol] → ADP [cytosol] + H+ [cytosol] + Pi [cytosol] + 9(10)-EpOME [extracellular] | several | - | - | 9831619, 5555776, 23104810 Closed in the default model.
MAR10149: Transport of 9 (10)-Epome, Diffusion | 9(10)-EpOME [cytosol] ⇌ 9(10)-EpOME [extracellular] | several | - | - | -
MAR10150: Transport of 12 (13)-Epome, FATP | 12(13)-EpOME [cytosol] + ATP [cytosol] + H2O [cytosol] → ADP [cytosol] + H+ [cytosol] + Pi [cytosol] + 12(13)-EpOME [extracellular] | several | - | - | 9831619, 5555776, 23104810 Closed in the default model.
MAR10151: Transport of 12 (13)-Epome, Diffusion | 12(13)-EpOME [cytosol] ⇌ 12(13)-EpOME [extracellular] | several | - | - | -
MAR10153: Transport of 6-Oxo-Prostaglandin F1Alpha, Intracellular | 6-oxo-prostaglandin F1alpha [endoplasmic reticulum] ⇌ 6-oxo-prostaglandin F1alpha [cytosol] | several | - | - | -
MAR10155: Transport of 5Beta-Cholestane-3Alpha, 7Alpha, 12Alpha, 24S, 25-Pentol, Active Transport | ATP [cytosol] + H2O [cytosol] + 5beta-cholestane-3alpha,7alpha,12alpha,24s,25-pentol [cytosol] → ADP [cytosol] + H+ [cytosol] + Pi [cytosol] + 5beta-cholestane-3alpha,7alpha,12alpha,24s,25-pentol [extracellular] | several | - | ABCB11 or ABCC3 or ABCC11 | - Closed in the default model.
MAR10157: Active Transport of 8-Dehydrocholesterol | ATP [cytosol] + H2O [cytosol] + 8-Dehydrocholesterol [cytosol] → ADP [cytosol] + H+ [cytosol] + Pi [cytosol] + 8-Dehydrocholesterol [extracellular] | several | - | - | - Closed in the default model.
MAR10158: Transport of 8-Dehydrocholesterol, Diffusion | 8-Dehydrocholesterol [cytosol] → 8-Dehydrocholesterol [extracellular] | several | - | - | - Closed in the default model.
MAR10159: Transport of Acetyl-Alanine | N-acetyl-L-alanine [cytosol] → N-acetyl-L-alanine [extracellular] | several | - | - | - Closed in the default model.
MAR10160: Transport of N-Acetyl-L-Asparagine | N-acetyl-L-asparagine [cytosol] → N-acetyl-L-asparagine [extracellular] | several | - | - | - Closed in the default model.
MAR10161: Transport for Beta-Hydroxy-Beta-Methylbutyrate | beta-hydroxy-beta-methylbutyrate [cytosol] ⇌ beta-hydroxy-beta-methylbutyrate [extracellular] | several | - | - | -
MAR10163: Transport of 6-Trans-Leukotriene B4, Active Transport | 6-trans-LTB4 [cytosol] + ATP [cytosol] + H2O [cytosol] → ADP [cytosol] + H+ [cytosol] + Pi [cytosol] + 6-trans-LTB4 [extracellular] | several | - | - | 7966417
MAR10166: Transport of Cis, Cis-11, 14-Eicosadienoyl Coenzyme A, Active Transport | ATP [cytosol] + H2O [cytosol] + Cis,Cis-11,14-Eicosadienoic Acid [cytosol] → ADP [cytosol] + H+ [cytosol] + Pi [cytosol] + Cis,Cis-11,14-Eicosadienoic Acid [extracellular] | several | - | - | 24653705, 9831619, 5555776, 23104810 Closed in the default model.
MAR10167: Transport of Cis, Cis-11, 14-Eicosadienoyl Coenzyme A, Diffusion | Cis,Cis-11,14-Eicosadienoic Acid [cytosol] ⇌ Cis,Cis-11,14-Eicosadienoic Acid [extracellular] | several | - | - | -
MAR10169: Transport of Androsterone Sulfate | androsterone sulfate [cytosol] ⇌ androsterone sulfate [extracellular] | several | - | - | 20649839, 16317684
MAR10170: Transport of 5, 12, 20-Trihete, Active Transport | 5,12,20-TriHETE [cytosol] + ATP [cytosol] + H2O [cytosol] → ADP [cytosol] + H+ [cytosol] + Pi [cytosol] + 5,12,20-TriHETE [extracellular] | several | - | - | 7966417 Closed in the default model.
MAR10172: Transport of Leukotriene B5, Active Transport | ATP [cytosol] + H2O [cytosol] + leukotriene B5 [cytosol] → ADP [cytosol] + H+ [cytosol] + Pi [cytosol] + leukotriene B5 [extracellular] | several | - | - | 7966417
MAR10175: Intracellular Transport of Cortisone | cortisone [endoplasmic reticulum] ⇌ cortisone [cytosol] | several | - | - | 20649839, 16317684
MAR10174: Extracellular Transport of Cortisone | cortisone [cytosol] ⇌ cortisone [extracellular] | several | - | - | 20649839, 16317684
MAR10176: Transport of Dodecanedioic Acid by FATP | ATP [cytosol] + H2O [cytosol] + Dodecanedioic Acid [cytosol] → ADP [cytosol] + H+ [cytosol] + Pi [cytosol] + Dodecanedioic Acid [extracellular] | several | - | - | 24653705, 9831619, 5555776, 23104810 Closed in the default model.
MAR10177: Transport of Dodecanedioic Acid by Diffusion | Dodecanedioic Acid [cytosol] ⇌ Dodecanedioic Acid [extracellular] | several | - | - | -
MAR10355: Transport of N-Formimidoyl-L-Glutamate | N-formimino-L-glutamate [cytosol] ⇌ N-formimino-L-glutamate [extracellular] | several | - | - | -
MAR10356: Transport of Galactitol | galactitol [cytosol] ⇌ galactitol [extracellular] | several | - | - | -
MAR10359: Transport of Glycerol-2-Phosphate | 2 H+ [cytosol] + Glycerol 2-Phosphate [cytosol] → 2 H+ [extracellular] + Glycerol 2-Phosphate [extracellular] | several | - | - | - Closed in the default model.
MAR10366: Transport of Methylmalonate, Antiport with Phsophate | methylmalonate [cytosol] + Pi [extracellular] → Pi [cytosol] + methylmalonate [extracellular] | several | - | - | 18213522 Closed in the default model.
MAR10368: Transport of Hexadecanediocacid by FATP | ATP [cytosol] + H2O [cytosol] + Hexadecanediocacid [cytosol] → ADP [cytosol] + H+ [cytosol] + Pi [cytosol] + Hexadecanediocacid [extracellular] | several | - | - | 24653705, 9831619, 5555776, 23104810 Closed in the default model.
MAR10369: Transport of Hexadecanediocacid by Diffusion | Hexadecanediocacid [cytosol] ⇌ Hexadecanediocacid [extracellular] | several | - | - | 10331655, 11478366
MAR10370: Transport of Homogentisate | homogentisate [cytosol] ⇌ homogentisate [extracellular] | several | - | - | -
MAR10372: Transport of Homocitrulline | Homocitrulline [cytosol] ⇌ Homocitrulline [extracellular] | several | - | - | -
MAR10373: 3- (3-Hydroxyphenyl)Propionate Transport via Proton Symport, Reversible into Caco 2 Cells | H+ [extracellular] + 3-(3-Hydroxy-Phenyl)Propionate [extracellular] ⇌ H+ [cytosol] + 3-(3-Hydroxy-Phenyl)Propionate [cytosol] | several | - | - | 15479001, 12663291, 12739169
MAR10376: Transport of Hexanoate, Peroxisome | hexanoyl-CoA [peroxisome] → hexanoyl-CoA [cytosol] | several | - | - | - Closed in the default model.
MAR00169 | hexanoyl-CoA [cytosol] ⇌ hexanoyl-CoA [mitochondria] | several | - | DBI | -
MAR10375: Transport of Hexanoate, Cytosol | hexanoyl-CoA [cytosol] ⇌ hexanoyl-CoA [extracellular] | several | - | - | -
MAR10380: Transport of W-Carboxy Leukotriene B4, Active Transport | 20-COOH-LTB4 [cytosol] + ATP [cytosol] + H2O [cytosol] → ADP [cytosol] + H+ [cytosol] + Pi [cytosol] + 20-COOH-LTB4 [extracellular] | several | - | - | 7966417 Closed in the default model.
MAR10382: Transport of W-Hydroxyl Leukotriene B4, Intracellular Transport | 20-OH-LTB4 [endoplasmic reticulum] + ATP [endoplasmic reticulum] + H2O [endoplasmic reticulum] → 20-OH-LTB4 [cytosol] + ADP [endoplasmic reticulum] + H+ [endoplasmic reticulum] + Pi [endoplasmic reticulum] | several | - | - | 7966417 Closed in the default model.
MAR10381: Transport of W-Hydroxyl Leukotriene B4, Active Transport | 20-OH-LTB4 [cytosol] + ATP [cytosol] + H2O [cytosol] → ADP [cytosol] + H+ [cytosol] + Pi [cytosol] + 20-OH-LTB4 [extracellular] | several | - | - | 7966417 Closed in the default model.
MAR10384: Transport of L-Pipecolic Acid by Sodium Symport, Extracellular | Na+ [cytosol] + L-pipecolate [cytosol] ⇌ Na+ [extracellular] + L-pipecolate [extracellular] | several | - | - | 7464982
MAR10385: Transport of L-Pipecolic Acid by Sodium Symport, Intracellular | Na+ [cytosol] + L-pipecolate [cytosol] ⇌ L-pipecolate [peroxisome] + Na+ [peroxisome] | several | - | - | 7464982
MAR10386: Transport of Lathosterol, Energy Dependant | ATP [cytosol] + H2O [cytosol] + lathosterol [cytosol] → ADP [cytosol] + H+ [cytosol] + Pi [cytosol] + lathosterol [extracellular] | several | - | - | - Closed in the default model.